One subsystem of AGORA2 Escherichia coli O111 H11 str CVM9553, a genome-scale metabolic model of Escherichia coli O111 H11 str CVM9553, version 2.01: 10 reactions and 7 genes.

reaction | equation | compartment | EC | gene rule | PMID
acetyl-CoA C-acyltransferase (butanoyl-CoA) (r) | Acetyl-CoA + Butanoyl-CoA ⇌ 3-Oxohexanoyl-CoA + CoA | cytosol | 2.3.1.16 | (BC10_RS24930 or BC10_RS22950) or (BC10_RS24930 or BC10_RS06770 or BC10_RS22950) | -
acetyl-CoA C-acyltransferase (hexanoyl-CoA) (r) | Acetyl-CoA + Hexanoyl-CoA (n-C6:0CoA) ⇌ 3-Oxooctanoyl-CoA + CoA | cytosol | 2.3.1.16 | BC10_RS22950 or BC10_RS24930 | -
acetyl-CoA C-acyltransferase (octanoyl-CoA) (r) | Acetyl-CoA + Octanoyl-CoA (n-C8:0CoA) ⇌ 3-Oxodecanoyl-CoA + CoA | cytosol | 2.3.1.16 | BC10_RS24930 or BC10_RS22950 | -
acetyl-CoA C-acyltransferase (decanoyl-CoA) (r) | Acetyl-CoA + Decanoyl-CoA (n-C10:0CoA) ⇌ 3-Oxododecanoyl-CoA + CoA | cytosol | 2.3.1.16 | BC10_RS22950 or BC10_RS24930 | -
acetyl-CoA C-acyltransferase (dodecanoyl-CoA) (r) | Acetyl-CoA + Dodecanoyl-CoA (n-C12:0CoA) ⇌ 3-Oxotetradecanoyl-CoA + CoA | cytosol | 2.3.1.16 | BC10_RS24930 or BC10_RS22950 | -
acetyl-CoA C-acyltransferase (tetradecanoyl-CoA) (r) | Acetyl-CoA + Tetradecanoyl-CoA (n-C14:0CoA) ⇌ 3-oxopalmitoyl-CoA(4-) + CoA | cytosol | 2.3.1.16 | BC10_RS24930 or BC10_RS22950 | -
Acetyl Coenzyme A Acp Transacylase | acyl carrier protein + Acetyl-CoA ⇌ Acetyl-ACP + CoA | cytosol | 2.3.1.38 | BC10_RS17710 and BC10_RS17730 | -
Butyrobetainyl-CoA conversion to crotonobetainyl-CoA | gamma-butyrobetainyl-CoA + NAD+ ⇌ crotonobetainyl-CoA + H+ + NADH | cytosol | - | - | -
crotonobetainyl-CoA: carnitine CoA transferase | L-Carnitine + crotonobetainyl-CoA ⇌ L-Carnitinyl-CoA + crotonobetaine | cytosol | 2.8.3.21 | BC10_RS27885 | -
Malonyl Coenzyme A-Acp Transacylase | acyl carrier protein + Malonyl-CoA ⇌ CoA + Malonyl-[acyl-carrier protein] | cytosol | 2.3.1.85 | BC10_RS17725 | -

Subsystem: Fatty acid oxidation